Antarctobacter_heliothermus (AuReMe/HoloInteract): genome-scale metabolic model of Antarctobacter heliothermus
File Antarctobacter_heliothermus.sbml in the GitHub repository AuReMe/HoloInteract.

The model has 1603 reactions, 2033 metabolites and 1344 genes. Metabolites by compartment: cytosol 1967, extracellular 66.
The model file names no subsystems; reactions are grouped by the subsystem or pathway that their identifiers have in BiGG, VMH, KEGG or MetaCyc, so a group may be only a fragment of its pathway.

Subsystems (reactions, genes):
- Reactions with no subsystem: 408, 445
- Transport: 39, 63
- superpathway of chorismate metabolism: 19, 21
- Purine metabolism: 16, 43
- tRNA charging: 16, 21
- oleate biosynthesis IV (anaerobic): 14, 21
- octanoyl-[acyl-carrier protein] biosynthesis (mitochondria, yeast): 12, 21
- adenosylcobalamin biosynthesis II (aerobic): 12, 18
- Pyrimidine metabolism: 11, 10
- superpathway of purine nucleotides de novo biosynthesis II: 11, 11
- molybdenum cofactor biosynthesis: 10, 11
- homolactic fermentation: 10, 13
- L-lysine biosynthesis I: 8, 17
- lipid IVA biosynthesis (P. gingivalis): 8, 6
- superpathway of pentose and pentitol degradation: 8, 12
- L-histidine biosynthesis: 8, 11
- Porphyrin and chlorophyll metabolism: 8, 12
- glyphosate degradation III: 7, 25
- methylerythritol phosphate pathway I: 7, 6
- tRNA processing: 6, 5
- lipid IVA biosynthesis: 6, 7
- peptidoglycan biosynthesis I (meso-diaminopimelate containing): 6, 5
- UMP biosynthesis I: 6, 11
- (5Z)-dodecenoate biosynthesis I: 6, 21
- L-isoleucine biosynthesis I (from threonine): 6, 16
- inosine-5'-phosphate biosynthesis I: 6, 5
- L-methionine biosynthesis I: 6, 7
- ethylmalonyl-CoA pathway: 6, 7
- L-arginine biosynthesis I (via L-ornithine): 6, 9
- purine ribonucleosides degradation: 6, 3
- superpathway of phospholipid biosynthesis I (bacteria): 6, 3
- superpathway of hexuronide and hexuronate degradation: 6, 10
- ppGpp biosynthesis: 6, 5
- chorismate biosynthesis from 3-dehydroquinate: 5, 9
- lipid IVA biosynthesis (P. putida): 5, 6
- lipid IVA biosynthesis (generic): 5, 6
- peptidoglycan biosynthesis II (staphylococci): 5, 7
- myo-inositol degradation I: 5, 7
- adenosine nucleotides degradation II: 5, 8
- fatty acid elongation -- saturated: 5, 21
- formaldehyde assimilation I (serine pathway): 5, 5
- folate polyglutamylation: 5, 3
- L-tyrosine degradation I: 5, 9
- UDP-N-acetyl-D-glucosamine biosynthesis I: 5, 4
- aliphatic glucosinolate biosynthesis, side chain elongation cycle: 5, 0
- Glucosinolate biosynthesis: 5, 3
- aerobic respiration I (cytochrome c): 5, 27
- superpathway of fucose and rhamnose degradation: 5, 4
- anhydromuropeptides recycling II: 5, 7
- pentose phosphate pathway (non-oxidative branch): 5, 7
- xyloglucan degradation II (exoglucanase): 5, 3
- pyridoxal 5'-phosphate salvage I: 5, 3
- Ac/N-end rule pathway: 5, 2
- adenosylcobalamin biosynthesis I (anaerobic): 5, 9
- 2-oxoglutarate decarboxylation to succinyl-CoA: 4, 6
- phosphopantothenate biosynthesis I: 4, 8
- lipid IVA biosynthesis (2,3-diamino-2,3-dideoxy-D-glucopyranose-containing): 4, 5
- peptidoglycan biosynthesis V (beta-lactam resistance): 4, 7
- guanosine nucleotides degradation II: 4, 9
- inosine 5'-phosphate degradation: 4, 8
- adenosylcobinamide-GDP biosynthesis from cobyrinate a,c-diamide: 4, 3
- colanic acid building blocks biosynthesis: 4, 14
- D-glucarate degradation I: 4, 5
- NAD de novo biosynthesis II (from tryptophan): 4, 5
- gondoate biosynthesis (anaerobic): 4, 21
- adenine and adenosine salvage III: 4, 3
- N10-formyl-tetrahydrofolate biosynthesis: 4, 4
- L-proline biosynthesis I: 4, 4
- NADH repair (prokaryotes): 4, 1
- NADPH repair (prokaryotes): 4, 1
- L-tryptophan biosynthesis: 4, 5
- Glycine, serine and threonine metabolism: 4, 7
- tetrapyrrole biosynthesis II (from glycine): 4, 7
- methylphosphonate degradation I: 4, 22
- GDP-mannose biosynthesis: 4, 5
- 4-hydroxyphenylacetate degradation: 4, 8
- guanosine ribonucleotides de novo biosynthesis: 4, 6
- pyrimidine deoxyribonucleotide phosphorylation: 4, 3
- L-valine biosynthesis: 4, 16
- dTDP-L-rhamnose biosynthesis: 4, 9
- gallate degradation II: 4, 6
- chitin degradation to ethanol: 4, 9
- pentachlorophenol degradation: 4, 9
- purine deoxyribonucleosides degradation I: 4, 2
- mixed acid fermentation: 4, 8
- D-galactarate degradation I: 4, 9
- CDP-diacylglycerol biosynthesis I: 4, 8
- 1,4-dichlorobenzene degradation: 4, 3
- CDP-diacylglycerol biosynthesis II: 4, 8
- protocatechuate degradation II (ortho-cleavage pathway): 4, 9
- Arg/N-end rule pathway (eukaryotic): 4, 2
- superpathway of phenylethylamine degradation: 4, 5
- 2,5-xylenol and 3,5-xylenol degradation: 4, 3
- pyrimidine deoxyribonucleotides de novo biosynthesis III: 3, 4
- lipid IVA biosynthesis (H. pylori): 3, 4
- flavin biosynthesis II (archaea): 3, 4
- oxidized GTP and dGTP detoxification: 3, 2
- adenosylcobinamide-GDP salvage from cobinamide I: 3, 1
- photorespiration: 3, 10
- Cysteine and methionine metabolism: 3, 4
- superpathway of seleno-compound metabolism: 3, 6
- coenzyme A biosynthesis I (prokaryotic): 3, 2
- (aminomethyl)phosphonate degradation: 3, 21
- lipoate biosynthesis and incorporation (yeast): 3, 1
- L-idonate degradation: 3, 5
- glycine biosynthesis II: 3, 10
- heme b biosynthesis II (anaerobic): 3, 4
- superpathway of mycolate biosynthesis: 3, 7
- starch biosynthesis: 3, 2
- glycogen biosynthesis I (from ADP-D-Glucose): 3, 3
- starch degradation II: 3, 2
- L-leucine biosynthesis: 3, 5
- formaldehyde oxidation II (glutathione-dependent): 3, 4
- queuosine biosynthesis: 3, 3
- superpathway of (Kdo)2-lipid A biosynthesis: 3, 4
- aerobic respiration II (cytochrome c) (yeast): 3, 9
- anaerobic aromatic compound degradation (Thauera aromatica): 3, 3
- superpathway of acetyl-CoA biosynthesis: 3, 14
- superpathway of histidine, purine, and pyrimidine biosynthesis: 3, 6
- D-galactonate degradation: 3, 3
- ectoine biosynthesis: 3, 5
- 3,4,6-trichlorocatechol degradation: 3, 3
- Pentose and glucuronate interconversions: 3, 3
- Calvin-Benson-Bassham cycle: 3, 4
- arsenic detoxification (yeast): 3, 0
- L-ascorbate degradation V: 3, 0
- 3-phenylpropanoate degradation: 3, 5
- L-leucine degradation I: 3, 5
- lipoate biosynthesis and incorporation III (Bacillus): 2, 2
- superpathway of pyridoxal 5'-phosphate biosynthesis and salvage: 2, 3
- myo-, chiro- and scyllo-inositol degradation: 2, 3
- tRNA-uridine 2-thiolation (bacteria): 2, 2
- butanol and isobutanol biosynthesis (engineered): 2, 4
- peptidoglycan biosynthesis III (mycobacteria): 2, 6
- glycine betaine biosynthesis I (Gram-negative bacteria): 2, 11
- purine nucleobases degradation I (anaerobic): 2, 7
- purine nucleobases degradation II (anaerobic): 2, 4
- glycerol-3-phosphate to cytochrome bo oxidase electron transfer: 2, 2
- glycerol degradation I: 2, 4
- L-selenocysteine biosynthesis II (archaea and eukaryotes): 2, 2
- ophthalmate biosynthesis: 2, 2
- glutathione biosynthesis: 2, 2
- nicotine biosynthesis: 2, 4
- citrate degradation: 2, 2
- 2'-deoxy-alpha-D-ribose 1-phosphate degradation: 2, 2
- pyruvate fermentation to propanoate I: 2, 3
- nitrate reduction I (denitrification): 2, 2
- superpathway of trimethylamine degradation: 2, 2
- superpathway of aromatic compound degradation via 3-oxoadipate: 2, 2
- toluene degradation II (aerobic) (via 4-methylcatechol): 2, 3
- glutaryl-CoA degradation: 2, 8
- L-lysine biosynthesis IV: 2, 2
- mandelate degradation I: 2, 4
- 4-hydroxymandelate degradation: 2, 3
- superpathway of (R,R)-butanediol biosynthesis: 2, 1
- peptidoglycan biosynthesis IV (Enterococcus faecium): 2, 5
- glycogen degradation I: 2, 2
- reactive oxygen species degradation: 2, 1
- trehalose biosynthesis V: 2, 2
- glycogen degradation II: 2, 1
- L-methionine salvage from L-homocysteine: 2, 3
- Starch and sucrose metabolism: 2, 1
- 2-oxoisovalerate decarboxylation to isobutanoyl-CoA: 2, 4
- ammonia assimilation cycle III: 2, 7
- N6-L-threonylcarbamoyladenosine37-modified tRNA biosynthesis: 2, 4
- D-altritol and galactitol degradation: 2, 2
- superoxide radicals degradation: 2, 3
- protein S-nitrosylation and denitrosylation: 2, 3
- fatty acid salvage: 2, 6
- adenosylcobalamin salvage from cobalamin: 2, 0
- Glyoxylate and dicarboxylate metabolism: 2, 2
- superpathway of methylglyoxal degradation: 2, 4
- superpathway of fatty acid biosynthesis initiation (E. coli): 2, 5
- chitin degradation II (Vibrio): 2, 1
- Chlorocyclohexane and chlorobenzene degradation: 2, 1
- oleate beta-oxidation: 2, 5
- formate to nitrite electron transfer: 2, 1
- uracil degradation I (reductive): 2, 4
- thymine degradation: 2, 4
- L-carnitine degradation I: 2, 5
- L-arginine degradation V (arginine deiminase pathway): 2, 1
- L-arginine degradation VII (arginase 3 pathway): 2, 5
- D-glucuronate degradation II: 2, 1
- D-galacturonate degradation II: 2, 2
- superpathway of phospholipid biosynthesis II (plants): 2, 1
- phenylethanol biosynthesis: 2, 12
- aldoxime degradation: 2, 3
- biotin-carboxyl carrier protein assembly: 2, 1
- anaerobic energy metabolism (invertebrates, cytosol): 2, 1
- superpathway of acrylonitrile degradation: 2, 4
- gluconeogenesis I: 2, 4
- oleandomycin activation/inactivation: 2, 2
- superpathway of acetate utilization and formation: 2, 4
- jasmonic acid biosynthesis: 2, 1
- aminopropanol phosphate biosynthesis II: 2, 1
- creatinine degradation I: 2, 10
- L-cysteine biosynthesis I: 2, 6
- L-glutamate degradation V (via hydroxyglutarate): 2, 10
- Ascorbate and aldarate metabolism: 2, 1
- L-citrulline biosynthesis: 2, 4
- succinate to chytochrome c oxidase via cytochrome c6: 2, 8
- 4,5-dichlorocatechol degradation: 2, 3
- D-erythronate degradation II: 2, 2
- ribose phosphorylation: 2, 2
- glycine betaine degradation I: 2, 6
- L-ascorbate biosynthesis IV: 2, 1
- polyisoprenoid biosynthesis (E. coli): 2, 2
- Phenylalanine metabolism: 2, 1
- polyphosphate metabolism: 2, 6
- pyrimidine deoxyribonucleosides degradation: 2, 2
- phytate degradation I: 2, 6
- (4R)-carveol and (4R)-dihydrocarveol degradation: 2, 1
- (4S)-carveol and (4S)-dihydrocarveol degradation: 2, 1
- pseudouridine degradation: 2, 2
- L-arabinose degradation I: 2, 2
- superpathway of L-arginine and L-ornithine degradation: 2, 1
- L-ascorbate degradation III: 2, 0
- Glycolysis / Gluconeogenesis: 2, 5
- homofuraneol biosynthesis: 2, 0
- canavanine biosynthesis: 2, 2
- chlorosalicylate degradation: 2, 1
- methylsalicylate degradation: 2, 1
- glyoxylate assimilation: 2, 3
- dZTP biosynthesis: 2, 2
- protein SAMPylation and SAMP-mediated thiolation: 2, 2
- superpathway of L-methionine biosynthesis (by sulfhydrylation): 2, 3
- siroheme biosynthesis: 2, 4
- hypotaurine degradation: 2, 1
- benzoyl-CoA degradation I (aerobic): 2, 3
- pentose phosphate pathway (oxidative branch) I: 2, 2
- superpathway of allantoin degradation in yeast: 2, 8
- superpathway of purines degradation in plants: 2, 5
- luteolin triglucuronide degradation: 2, 1
- (S)-reticuline biosynthesis I: 2, 2
- superpathway of pyrimidine deoxyribonucleotides de novo biosynthesis (E. coli): 2, 2
- reductive TCA cycle I: 1, 1
- D-erythronate degradation I: 1, 1
- pyrimidine deoxyribonucleotides dephosphorylation: 1, 2
- D-threonate degradation: 1, 1
- tunicamycin biosynthesis: 1, 2
- lipoate biosynthesis and incorporation I: 1, 1
- L-histidine degradation II: 1, 1
- flavin biosynthesis III (fungi): 1, 2
- glyphosate degradation II: 1, 1
- cellulose degradation II (fungi): 1, 1
- nitrate reduction IX (dissimilatory): 1, 2
- ATP biosynthesis: 1, 2
- fatty acid beta-oxidation V (unsaturated, odd number, di-isomerase-dependent): 1, 2
- trans-4-hydroxy-L-proline degradation II: 1, 2
- phosphopantothenate biosynthesis III (archaebacteria): 1, 2
- choline-O-sulfate degradation: 1, 1
- 5-hydroxymethylfurfural degradation: 1, 1
- L-threonine degradation V: 1, 4
- 4-aminobutanoate degradation V: 1, 1
- S-(6-hydroxy-4-methylhexan-4-yl)-L-cysteinylglycine degradation: 1, 1
- octane oxidation: 1, 3
- Polycyclic aromatic hydrocarbon degradation: 1, 2
- superpathway of guanine and guanosine salvage: 1, 1
- salicylate biosynthesis I: 1, 1
- glutathione-mediated detoxification II: 1, 1
- NAD phosphorylation and dephosphorylation: 1, 1
- glycine biosynthesis IV: 1, 1
- L-cysteine degradation III: 1, 1
- 4-chloronitrobenzene degradation: 1, 1
- thiosulfate disproportionation IV (rhodanese): 1, 1
- sulfide oxidation IV (metazoa): 1, 1
- L-phenylalanine degradation IV (mammalian, via side chain): 1, 2
- Ubiquinone and other terpenoid-quinone biosynthesis: 1, 1
- L-phenylalanine biosynthesis III (cytosolic, plants): 1, 1
- 4-oxopentanoate degradation: 1, 4
- pyruvate fermentation to hexanol (engineered): 1, 4
- putrescine degradation V: 1, 1
- cyanide detoxification II: 1, 1
- dissimilatory sulfate reduction I (to hydrogen sufide)): 1, 1
- superpathway of L-arginine, putrescine, and 4-aminobutanoate degradation: 1, 4
- bis(guanylyl tungstenpterin) cofactor biosynthesis: 1, 1
- dimethylsulfoniopropanoate degradation I (cleavage): 1, 1
- guanylyl molybdenum cofactor biosynthesis: 1, 1
- superpathway of L-asparagine biosynthesis: 1, 1
- muropeptide degradation: 1, 1
- indole-3-acetate degradation: 1, 2
- D-Alanine metabolism: 1, 1
- propanoyl CoA degradation I: 1, 3
- L-lysine degradation VI: 1, 0
- L-cysteine biosynthesis II (tRNA-dependent): 1, 2
- glycogen biosynthesis II (from UDP-D-Glucose): 1, 1
- glycogen biosynthesis III (from alpha-maltose 1-phosphate): 1, 1
- adenosine nucleotides degradation III: 1, 1
- phenazine-1-carboxylate biosynthesis: 1, 1
- peptidoglycan maturation (meso-diaminopimelate containing): 1, 5
- two-component alkanesulfonate monooxygenase: 1, 1
- L-lysine degradation IV: 1, 3
- 4-aminobutanoate degradation III: 1, 3
- sucrose biosynthesis II: 1, 1
- melibiose degradation: 1, 2
- starch degradation V: 1, 1
- pyrimidine ribonucleosides salvage I: 1, 1
- nucleoside and nucleotide degradation (archaea): 1, 1
- (S,S)-butanediol degradation: 1, 2
- pyruvate fermentation to (S)-acetoin: 1, 2
- heterolactic fermentation: 1, 2
- stachyose degradation: 1, 2
- cis-zeatin biosynthesis: 1, 1
- superpathway of pyrimidine ribonucleosides salvage: 1, 1
- glycine betaine biosynthesis III (plants): 1, 1
- urea degradation II: 1, 2
- L-lyxose degradation: 1, 1
- superpathway of L-serine and glycine biosynthesis I: 1, 3
- D-arginine degradation: 1, 0
- arginomycin biosynthesis: 1, 1
- gamma-glutamyl cycle: 1, 1
- sucrose degradation IV (sucrose phosphorylase): 1, 1
- reductive TCA cycle II: 1, 1
- methylaspartate cycle: 1, 1
- UDP-beta-L-rhamnose biosynthesis: 1, 2
- pyrimidine deoxyribonucleotides de novo biosynthesis II: 1, 1
- D-arabitol degradation: 1, 1
- pyocyanin biosynthesis: 1, 1
- Fructose and mannose metabolism: 1, 1
- D-galactose degradation II: 1, 2
- D-xylose degradation V: 1, 2
- fatty acid beta-oxidation I: 1, 5
- sterculate biosynthesis: 1, 4
- 2-methyl-branched fatty acid beta-oxidation: 1, 5
- cyclopropane fatty acid (CFA) biosynthesis: 1, 4
- adenine and adenosine salvage VI: 1, 1
- autoinducer AI-2 degradation: 1, 1
- S-methyl-5'-thioadenosine degradation III: 1, 1
- Fe(II) oxidation: 1, 1
- nitrate reduction X (dissimilatory, periplasmic): 1, 1
- dimethyl sulfide degradation II (oxidation): 1, 1
- L-methionine biosynthesis II (plants): 1, 1
- adenine salvage: 1, 1
- L-ascorbate biosynthesis I (L-galactose pathway): 1, 2
- pyrimidine nucleobases salvage I: 1, 1
- methylglyoxal degradation V: 1, 3
- aspartate superpathway: 1, 3
- Galactose metabolism: 1, 1
- drosopterin and aurodrosopterin biosynthesis: 1, 2
- phosphatidylcholine biosynthesis V: 1, 1
- indole-3-acetate biosynthesis IV (bacteria): 1, 2
- S-methyl-5'-thioadenosine degradation II: 1, 1
- 5'-deoxyadenosine degradation I: 1, 1
- sulfolactate degradation I: 1, 1
- firefly bioluminescence: 1, 1
- L-threonine degradation I: 1, 2
- acyl-CoA hydrolysis: 1, 1
- palmitoleate biosynthesis IV (fungi and animals): 1, 1
- sulfoacetaldehyde degradation I: 1, 1
- dimethylsulfoniopropanoate biosynthesis I (Wollastonia): 1, 3
- UDP-alpha-D-galacturonate biosynthesis I (from UDP-D-glucuronate): 1, 1
- superpathway of photosynthetic hydrogen production: 1, 2
- beta-alanine biosynthesis I: 1, 3
- vitamin K-epoxide cycle: 1, 2
- toluene degradation V (aerobic) (via toluene-cis-diol): 1, 2
- superpathway of L-threonine metabolism: 1, 1
- D-galactose degradation I (Leloir pathway): 1, 1
- trehalose degradation VI (periplasmic): 1, 1
- ketogenesis: 1, 3
- catechol degradation to 2-hydroxypentadienoate I: 1, 2
- itaconate biosynthesis II: 1, 1
- oxalate degradation II: 1, 1
- ectoine degradation: 1, 2
- L-alanine degradation IV: 1, 1
- L-cysteine biosynthesis IX (Trichomonas vaginalis): 1, 8
- resorcinol degradation: 1, 1
- Benzoate degradation: 1, 0
- superpathway of tetrahydrofolate biosynthesis and salvage: 1, 1
- ketolysis: 1, 2
- L-alanine degradation II (to D-lactate): 1, 2
- proline to cytochrome bo oxidase electron transfer: 1, 3
- L-isoleucine biosynthesis II: 1, 2
- heme a biosynthesis: 1, 1
- NADPH to cytochrome c oxidase via plastocyanin: 1, 6
- rhamnogalacturonan type I degradation II (bacteria): 1, 2
- L-arginine degradation I (arginase pathway): 1, 3
- L-threonine biosynthesis: 1, 1
- Propanoate metabolism: 1, 1
- 4-hydroxy-4-methyl-L-glutamate biosynthesis: 1, 2
- 3-chlorocatechol degradation I (ortho): 1, 2
- 3,5-dichlorocatechol degradation: 1, 2
- 4-chlorocatechol degradation: 1, 2
- heme b biosynthesis IV (Gram-positive bacteria): 1, 1
- methylglyoxal degradation VI: 1, 2
- Nitrogen metabolism: 1, 2
- L-valine degradation I: 1, 5
- L-homoserine biosynthesis: 1, 1
- trans-3-hydroxy-L-proline degradation: 1, 1
- methanogenesis from trimethylamine: 1, 3
- mycolyl-arabinogalactan-peptidoglycan complex biosynthesis: 1, 1
- 3-sulfopropanediol degradation: 1, 1
- L-arabinose degradation V: 1, 1
- L-rhamnose degradation III: 1, 1
- 4-deoxy-L-threo-hex-4-enopyranuronate degradation: 1, 1
- jadomycin biosynthesis: 1, 3
- L-threonate degradation: 1, 1
- tetrahydrofolate biosynthesis II: 1, 1
- superpathway of ammonia assimilation (plants): 1, 1
- methanesulfonate degradation: 1, 1
- 4-methylcatechol degradation (ortho cleavage): 1, 2
- L-glutamate biosynthesis IV: 1, 2
- cyclohexanol degradation: 1, 1
- L-phenylalanine degradation I (aerobic): 1, 1
- spermidine biosynthesis I: 1, 1
- L-phenylalanine degradation V: 1, 1
- glycerophosphodiester degradation: 1, 2
- 3-hydroxyquinaldate biosynthesis: 1, 1
- phospholipid remodeling (phosphatidylethanolamine, yeast): 1, 2
- anandamide biosynthesis I: 1, 2
- pyruvate fermentation to butanoate: 1, 1
- sulfide oxidation I (sulfide-quinone reductase): 1, 1
- tRNA methylation (yeast): 1, 1
- thiamine salvage IV (yeast): 1, 1
- base-degraded thiamine salvage: 1, 1
- tetrahydromethanopterin biosynthesis: 1, 2
- L-histidine degradation V: 1, 1
- superpathway of CDP-glucose-derived O-antigen building blocks biosynthesis: 1, 1
- propane degradation I: 1, 2
- menaquinol-4 biosynthesis II: 1, 4
- pyrimidine ribonucleosides salvage II: 1, 1
- thiamine diphosphate biosynthesis I (E. coli): 1, 2
- incomplete reductive TCA cycle: 1, 3
- thiamine salvage II: 1, 2
- thiamine diphosphate biosynthesis II (Bacillus): 1, 2
- xanthine and xanthosine salvage: 1, 1
- creatinine degradation II: 1, 3
- superpathway of bacteriochlorophyll a biosynthesis: 1, 1
- fluoroacetate degradation: 1, 1
- thioredoxin pathway: 1, 2
- superpathway of adenosylcobalamin salvage from cobinamide I: 1, 1
- benzimidazolyl adenosylcobamide biosynthesis from adenosylcobinamide-GDP: 1, 1
- 5-methylbenzimidazolyl adenosylcobamide biosynthesis from adenosylcobinamide-GDP: 1, 1
- superpathway of D-myo-inositol (1,4,5)-trisphosphate metabolism: 1, 6
- adeninyl adenosylcobamide biosynthesis from adenosylcobinamide-GDP: 1, 1
- 5-hydroxybenzimidazolyl adenosylcobamide biosynthesis from adenosylcobinamide-GDP: 1, 1
- 2-methyladeninyl adenosylcobamide biosynthesis from adenosylcobinamide-GDP: 1, 1
- 5-methoxy-6-methylbenzimidazolyl adenosylcobamide biosynthesis from adenosylcobinamide-GDP: 1, 1
- 5-methoxybenzimidazolyl adenosylcobamide biosynthesis from adenosylcobinamide-GDP: 1, 1
- 1,2-dichloroethane degradation: 1, 1
- rebeccamycin biosynthesis: 1, 2
- Inositol phosphate metabolism: 1, 6
- bis(tungstenpterin) cofactor biosynthesis: 1, 1
- myo-inositol biosynthesis: 1, 6
- ethylene biosynthesis I (plants): 1, 1
- arsenate detoxification I: 1, 1
- NAD/NADH phosphorylation and dephosphorylation: 1, 2
- superpathway of NAD biosynthesis in eukaryotes: 1, 1
- crotonyl-CoA/ethylmalonyl-CoA/hydroxybutyryl-CoA cycle (engineered): 1, 1
- Pentose phosphate pathway: 1, 1
- acyl carrier protein metabolism: 1, 1
- L-asparagine biosynthesis III (tRNA-dependent): 1, 7
- petrobactin biosynthesis: 1, 1
- L-arginine degradation IV (arginine decarboxylase/agmatine deiminase pathway): 1, 1
- ammonia oxidation III: 1, 0
- Pyruvate metabolism: 1, 0
- superpathway of sulfide oxidation (Acidithiobacillus ferrooxidans): 1, 0
- superpathway of salicylate degradation: 1, 1
- L-arginine degradation IX (arginine:pyruvate transaminase pathway): 1, 1
- L-tryptophan degradation VIII (to tryptophol): 1, 4
- C4 photosynthetic carbon assimilation cycle, NAD-ME type: 1, 4
- L-asparagine degradation III (mammalian): 1, 4
- sulfolactate degradation III: 1, 4
- cardiolipin biosynthesis II: 1, 1
- cytidylyl molybdenum cofactor biosynthesis: 1, 1
- oxygenic photosynthesis: 1, 2
- D-glucuronate degradation III: 1, 0
- ascorbate recycling (cytosolic): 1, 0
- assimilatory sulfate reduction III: 1, 1
- ethylene biosynthesis III (microbes): 1, 0
- anaerobic energy metabolism (invertebrates, mitochondrial): 1, 2
- lincomycin A biosynthesis: 1, 0
- Furfural degradation: 1, 0
- uracil degradation III: 1, 0
- methyl ketone biosynthesis (engineered): 1, 0
- TCA cycle IV (2-oxoglutarate decarboxylase): 1, 2
- sulfide oxidation III (persulfide dioxygenase): 1, 0
- syringate degradation: 1, 0
- taurine biosynthesis I: 1, 0
- acetone degradation I (to methylglyoxal): 1, 0
- S-(2-succinyl)-L-cysteine degradation: 1, 0
- sulfide oxidation III (to sulfite): 1, 0
- ammonia oxidation II (anaerobic): 1, 1
- choline degradation IV: 1, 0
- arsenic detoxification (mammals): 1, 0
- glutathione-glutaredoxin redox reactions: 1, 0
- pyridine nucleotide cycling (plants): 1, 2
- 2-methylcitrate cycle II: 1, 1
- D-sorbitol degradation I: 1, 0
- 5-oxo-L-proline metabolism: 1, 0
- fructosyllysine and glucosyllysine metabolism: 1, 0
- alliin metabolism: 1, 0
- ascorbate glutathione cycle: 1, 0
- D-arabinose degradation I: 1, 1
- beta-Alanine metabolism: 1, 1
- taurine degradation I: 1, 1
- arsenate detoxification I (glutaredoxin): 1, 3
- allantoin degradation to glyoxylate II: 1, 1
- leukotriene biosynthesis: 1, 3
- L-serine biosynthesis II: 1, 1
- gliotoxin biosynthesis: 1, 3
- glycine biosynthesis III: 1, 1
- erythritol degradation I: 1, 2
- 2-chloroacrylate degradation I: 1, 1
- nicotine degradation I (pyridine pathway): 1, 3
- L-methionine biosynthesis III: 1, 1
- S-methyl-5-thio-alpha-D-ribose 1-phosphate degradation II: 1, 1
- indole-3-acetate biosynthesis III (bacteria): 1, 2
- orcinol degradation: 1, 1
- L-arginine degradation X (arginine monooxygenase pathway): 1, 2
- methanol oxidation to carbon dioxide: 1, 1
- thiosulfate oxidation II (via tetrathionate): 1, 1
- formaldehyde oxidation V (bacillithiol-dependent): 1, 1
- geranylgeranyl diphosphate biosynthesis: 1, 1
- Fluorobenzoate degradation: 1, 1
- sucrose degradation V (sucrose alpha-glucosidase): 1, 1
- lipoprotein posttranslational modification: 1, 1
- L-ascorbate biosynthesis III: 1, 1
- arsenite oxidation II (respiratory): 1, 2
- mannitol cycle: 1, 2
- cyanurate degradation: 1, 1
- L-methionine degradation I (to L-homocysteine): 1, 1
- arsenite oxidation I (respiratory): 1, 2
- L-arginine biosynthesis III (via N-acetyl-L-citrulline): 1, 3
- phospholipases: 1, 1
- autoinducer AI-1 biosynthesis: 1, 1
- ursodeoxycholate biosynthesis (bacteria): 1, 1
- glycocholate metabolism (bacteria): 1, 1
- ubiquinol-6 biosynthesis from 4-aminobenzoate (yeast): 1, 1
- superpathay of heme b biosynthesis from glutamate: 1, 1
- ubiquinol-9 biosynthesis (prokaryotic): 1, 1
- glutaminyl-tRNAgln biosynthesis via transamidation: 1, 7
- ubiquinol-10 biosynthesis (prokaryotic): 1, 1
- methylthiopropanoate degradation I (cleavage): 1, 2
- ubiquinol-7 biosynthesis (prokaryotic): 1, 1
- superpathway of ubiquinol-6 biosynthesis (eukaryotic): 1, 1
- pyrimidine nucleobases salvage II: 1, 3
- methylerythritol phosphate pathway II: 1, 1
- superpathway of sulfide oxidation (phototrophic sulfur bacteria): 1, 2
- diethylphosphate degradation: 1, 2
- phosphate acquisition: 1, 2
- suberin monomers biosynthesis: 1, 1
- canavanine degradation: 1, 2
- serotonin and melatonin biosynthesis: 1, 2
- thiazole component of thiamine diphosphate biosynthesis I: 1, 1
- L-alanine biosynthesis III: 1, 1
- L-tryptophan degradation VI (via tryptamine): 1, 2
- psilocybin biosynthesis: 1, 2
- carbon monoxide oxidation to CO2: 1, 8
- sulfoquinovosyl diacylglycerol biosynthesis: 1, 2
- m-cresol degradation: 1, 2
- glutathione-peroxide redox reactions: 1, 1
- glucose degradation (oxidative): 1, 1
- thiamine diphosphate biosynthesis III (Staphylococcus): 1, 1
- 4-sulfocatechol degradation: 1, 2
- cinnamate and 3-hydroxycinnamate degradation to 2-hydroxypentadienoate: 1, 1
- 3-phenylpropanoate and 3-(3-hydroxyphenyl)propanoate degradation to 2-hydroxypentadienoate: 1, 1
- L-isoleucine biosynthesis V: 1, 6
- L-lysine fermentation to acetate and butanoate: 1, 2
- colupulone and cohumulone biosynthesis: 1, 6
- lupulone and humulone biosynthesis: 1, 6
- L-tyrosine biosynthesis III: 1, 1
- L-carnitine degradation II: 1, 1
- L-arginine degradation VIII (arginine oxidase pathway): 1, 1